glycolysis III (from glucose) in an organism or community that the file does not name
Subsystem of MGYG000313261.gff (ParkinsonLab/ChickenGIT_modeling), a genome-scale metabolic model of an organism or community that the file does not name. It holds 13 reactions and 5 genes.

1. 2-phospho-D-glycerate hydro-lyase (phosphoenolpyruvate-forming), EC 4.2.1.11
   2-Phospho-D-glycerate <-> H2O + Phosphoenolpyruvate  (cytosol)
   Genes: MGYG000313261_8_32942_34234

2. ATP:pyruvate 2-O-phosphotransferase, EC 2.7.1.40
   H+ + ADP + Phosphoenolpyruvate -> ATP + Pyruvate  (cytosol)
   Genes: MGYG000313261_6_43356_41950

3. GTP:pyruvate 2-O-phosphotransferase, EC 2.7.1.40
   H+ + Phosphoenolpyruvate + GDP -> Pyruvate + GTP  (cytosol)
   Genes: MGYG000313261_6_43356_41950

4. CTP:pyruvate 2-O-phosphotransferase, EC 2.7.1.40
   H+ + Phosphoenolpyruvate + CDP -> Pyruvate + CTP  (cytosol)
   Genes: MGYG000313261_6_43356_41950

5. UTP:pyruvate 2-O-phosphotransferase, EC 2.7.1.40
   H+ + Phosphoenolpyruvate + UDP -> Pyruvate + UTP  (cytosol)
   Genes: MGYG000313261_6_43356_41950

6. ITP:pyruvate 2-O-phosphotransferase, EC 2.7.1.40
   H+ + Phosphoenolpyruvate + IDP -> Pyruvate + ITP  (cytosol)
   Genes: MGYG000313261_6_43356_41950

7. dATP:pyruvate 2-O-phosphotransferase, EC 2.7.1.40
   H+ + Phosphoenolpyruvate + dADP -> Pyruvate + dATP  (cytosol)
   Genes: MGYG000313261_6_43356_41950

8. dGTP:pyruvate 2-O-phosphotransferase, EC 2.7.1.40
   H+ + Phosphoenolpyruvate + dGDP -> Pyruvate + dGTP  (cytosol)
   Genes: MGYG000313261_6_43356_41950

9. NTP:pyruvate O2-phosphotransferase, EC 2.7.1.40
   H+ + Phosphoenolpyruvate + NDP -> Pyruvate + NTP  (cytosol)
   Genes: MGYG000313261_6_43356_41950

10. D-Glyceraldehyde-3-phosphate:NAD+ oxidoreductase(phosphorylating), EC 1.2.1.12
   Phosphate + NAD + Glyceraldehyde3-phosphate <-> H+ + NADH + 1,3-Bisphospho-D-glycerate  (cytosol)
   Genes: MGYG000313261_11_19671_20654

11. ATP:3-phospho-D-glycerate 1-phosphotransferase, EC 2.7.2.3
   ATP + 3-Phosphoglycerate <-> ADP + 1,3-Bisphospho-D-glycerate  (cytosol)
   Genes: MGYG000313261_11_24075_25247

12. 2-Phospho-D-glycerate 2,3-phosphomutase, EC 5.4.2.12
   2-Phospho-D-glycerate <-> 3-Phosphoglycerate  (cytosol)
   Genes: MGYG000313261_11_27058_28554

13. 3-Phospho-D-erythronate hydro-lyase, EC 4.2.1.11
   3-Phospho-D-erythronate <-> H2O + Phosphoenol-4-deoxy-3-tetrulosonate  (cytosol)
   Genes: MGYG000313261_8_32942_34234